ecoli_k12 (kshitijtandon/fisabio-gapseq-workshop): GDP-D-rhamnose biosynthesis
Organism: an organism or community that the file does not name
3 reactions and 2 genes.

1. GDP-mannose 4,6-hydro-lyase (GDP-4-dehydro-6-deoxy-D-mannose-forming) (rxn00642_c0), EC 4.2.1.47
   GDP-mannose -> H2O + GDP-4-dehydro-D-rhamnose  (cytosol)
   Genes: NP_416557.1

2. GDP-6-deoxy-D-mannose:NAD+ 4-oxidoreductase (rxn02438_c0), EC 1.1.1.281, 1.1.1.187
   NAD + GDP-D-rhamnose <-> H+ + NADH + GDP-4-dehydro-D-rhamnose  (cytosol)
   Genes: NP_416556.1

3. GDP-6-deoxy-D-mannose:NADP+ 4-oxidoreductase (rxn02440_c0), EC 1.1.1.281, 1.1.1.187
   NADP + GDP-D-rhamnose <-> H+ + NADPH + GDP-4-dehydro-D-rhamnose  (cytosol)
   Genes: NP_416556.1

Genes: NP_416557.1, NP_416556.1